One subsystem of Path2Models BMID000000142678, a genome-scale metabolic model of Desulfovibrio hydrothermalis AM13 = DSM 14728: 44 reactions and 40 genes.
The model assigns no subsystems; reactions are grouped by the KEGG pathway of their KEGG reaction, so a group may be only a fragment of its pathway. Arrows are two-way because the pipeline did not curate directions.

reaction | equation | compartment | EC | gene rule | PMID
ATP:UMP phosphotransferase | UDP + ADP <-> ATP + UMP(2-) | intracellular | 2.7.4.14, 2.7.4.22, 2.7.4.25, 2.7.4.4 | DESAM_22911 or DESAM_20555 | -
UMP:diphosphate phospho-alpha-D-ribosyltransferase | uracil + 5-phosphoribosyl diphosphate <-> diphosphate(3-) + UMP(2-) | intracellular | 2.4.2.9 | DESAM_20269 or DESAM_21917 | -
Orotidine-5'-phosphate:diphosphate phospho-alpha-D-ribosyl-transferase | orotate + 5-phosphoribosyl diphosphate <-> diphosphate(3-) + orotidine 5'-phosphate(3-) | intracellular | 2.4.2.10 | DESAM_22080 | -
orotidine-5'-phosphate carboxy-lyase (UMP-forming) | H(+) + orotidine 5'-phosphate(3-) <-> CO(2) + UMP(2-) | intracellular | 4.1.1.23 | DESAM_21631 | -
Uridine 5'-monophosphate phosphohydrolase | H2O + UMP(2-) <-> uridine + phosphate | intracellular | 3.1.3.1, 3.1.3.2, 3.1.3.25, 3.1.3.31, 3.1.3.5, 3.1.4.16 | DESAM_22075 or DESAM_22358 | -
UDP-glucose glucophosphohydrolase | H2O + UDP-D-glucose(2-) <-> 2 H(+) + UMP(2-) + alpha-D-glucose 1-phosphate(2-) | intracellular | 3.6.1.45, 3.6.1.8, 3.6.1.9 | DESAM_10130 | -
Uridine triphosphate pyrophosphohydrolase | H(+) + diphosphate(3-) + UMP(2-) <-> UTP (3-) + H2O | intracellular | 3.1.3.31, 3.1.4.1, 3.6.1.19, 3.6.1.23, 3.6.1.8, 3.6.1.9 | DESAM_10130 or DESAM_20339 | -
UTP:RNA uridylyltransferase | diphosphate(3-) + A 3'-phosphopolynucleotide <-> UTP (3-) + A 3'-phosphopolynucleotide | intracellular | 2.7.7.48, 2.7.7.52, 2.7.7.6 | DESAM_22682 or DESAM_22970 or DESAM_23001 or DESAM_23002 | -
polyribonucleotide:phosphate uridylyltransferase | UDP + A 3'-phosphopolynucleotide <-> A 3'-phosphopolynucleotide + phosphate | intracellular | 2.7.7.8 | DESAM_21694 | -
CTP:RNA cytidylyltransferase (DNA-directed) | A 3'-phosphopolynucleotide + CTP(3-) <-> diphosphate(3-) + A 3'-phosphopolynucleotide | intracellular | 2.7.7.48, 2.7.7.6 | DESAM_22682 or DESAM_22970 or DESAM_23001 or DESAM_23002 | -
polyribonucleotide:phosphate cytidylyltransferase | CDP + A 3'-phosphopolynucleotide <-> A 3'-phosphopolynucleotide + phosphate | intracellular | 2.7.7.8 | DESAM_21694 | -
Deoxycytidine triphosphate:DNA deoxynucleotidyltransferase (DNA-directed) | diphosphate(3-) + DNA <-> dCTP(3-) + DNA | intracellular | 2.7.7.7 | DESAM_20256 or DESAM_20362 or DESAM_20785 or DESAM_22575 or DESAM_22813 or DESAM_23167 | -
2'-Deoxyuridine 5'-triphosphate:oxydized-thioredoxin 2'-oxidoreductase | thioredoxin + CTP(3-) <-> thioredoxin disulfide + H2O + dCTP(3-) | intracellular | 1.17.4.2 | DESAM_21000 or DESAM_23160 | -
ATP:dCDP phosphotransferase | H(+) + ATP + dCDP <-> dCTP(3-) + ADP | intracellular | 2.7.4.6 | DESAM_22031 | -
2'-Deoxyuridine 5'-diphosphate:oxidized-thioredoxin 2'-oxidoreductase | thioredoxin + UDP <-> thioredoxin disulfide + H2O + dUDP | intracellular | 1.17.4.1 | DESAM_21378 | -
ATP:dUDP phosphotransferase | H(+) + ATP + dUDP <-> dUTP(3-) + ADP | intracellular | 2.7.4.6 | DESAM_22031 | -
2'-Deoxyuridine 5'-triphosphate:oxydized-thioredoxin 2'-oxidoreductase | thioredoxin disulfide + H2O + dUTP(3-) <-> UTP (3-) + thioredoxin | intracellular | 1.17.4.2 | DESAM_21000 or DESAM_23160 | -
NADPH:oxidized-thioredoxin oxidoreductase | H(+) + thioredoxin disulfide + NADPH <-> thioredoxin + NADP(+) | intracellular | 1.6.4.5, 1.8.1.9 | DESAM_20816 or DESAM_22128 or DESAM_22453 | -
5,10-methylenetetrahydrofolate,NADPH:dUMP C-methyltransferase | H(+) + (6R)-5,10-methylenetetrahydrofolate + dUMP + NADPH <-> dTMP + NADP(+) + (6S)-5,6,7,8-tetrahydrofolate | intracellular | 2.1.1.148 | DESAM_21281 | -
ATP:dTMP phosphotransferase | dTDP + ADP <-> dTMP + ATP | intracellular | 2.7.4.12, 2.7.4.9 | DESAM_22356 | -
Thymidylate 5'-phosphohydrolase | H2O + dTMP <-> thymidine + phosphate | intracellular | 3.1.3.35, 3.1.3.5 | DESAM_22075 or DESAM_22358 | -
2'-Deoxycytidine diphosphate:oxidized-thioredoxin 2'-oxidoreductase | thioredoxin + CDP <-> thioredoxin disulfide + H2O + dCDP | intracellular | 1.17.4.1 | DESAM_21378 | -
ATP:dCMP phosphotransferase | dCDP + ADP <-> dCMP(2-) + ATP | intracellular | 2.7.4.14, 2.7.4.25, 2.7.4.- | DESAM_20555 | -
2'-Deoxycytidine 5'-monophosphate phosphohydrolase | H2O + dCMP(2-) <-> 2'-deoxycytidine + phosphate | intracellular | 3.1.3.-, 3.1.3.5 | DESAM_22075 or DESAM_22358 | -
dCMP aminohydrolase | H(+) + H2O + dCMP(2-) <-> NH4(+) + dUMP | intracellular | 3.5.4.12, 3.5.4.14 | DESAM_20246 | -
dUTP nucleotidohydrolase | H2O + dUTP(3-) <-> H(+) + diphosphate(3-) + dUMP | intracellular | 3.6.1.19, 3.6.1.23 | DESAM_22042 or DESAM_20339 | -
ATP:dUMP phosphotransferase | dUDP + ADP <-> dUMP + ATP | intracellular | 2.7.4.14, 2.7.4.22, 2.7.4.25, 2.7.4.4, 2.7.4.9, 2.7.4.- | DESAM_22356 | -
deoxythymidine triphosphate:DNA deoxynucleotidyltransferase (DNA-directed) | diphosphate(3-) + DNA <-> dTTP(3-) + DNA | intracellular | 2.7.7.7 | DESAM_20256 or DESAM_20362 or DESAM_20785 or DESAM_22575 or DESAM_22813 or DESAM_23167 | -
ATP:dTDP phosphotransferase | H(+) + dTDP + ATP <-> dTTP(3-) + ADP | intracellular | 2.7.4.6 | DESAM_22031 | -
CTP diphosphohydrolase (diphosphate-forming) | H2O + CTP(3-) <-> H(+) + diphosphate(3-) + CMP | intracellular | 3.6.1.-, 3.6.1.19, 3.6.1.8 | DESAM_10130 | -
UTP:ammonia ligase (ADP-forming) | 2 H(+) + CTP(3-) + ADP + phosphate <-> UTP (3-) + NH4(+) + ATP | intracellular | 6.3.4.2 | DESAM_21968 | -
ATP:UDP phosphotransferase | H(+) + UDP + ATP <-> UTP (3-) + ADP | intracellular | 2.7.4.6 | DESAM_22031 | -
UTP:L-glutamine amido-ligase (ADP-forming) | 2 H(+) + CTP(3-) + ADP + L-glutamate + phosphate <-> UTP (3-) + H2O + ATP + L-glutamine zwitterion | intracellular | 6.3.4.2 | DESAM_21968 | -
hydrogen-carbonate:L-glutamine amido-ligase (ADP-forming, carbamate-phosphorylating) | H2O + 2 ATP + L-glutamine zwitterion + bicarbonate <-> 2 H(+) + carbamoyl phosphate(2-) + 2 ADP + L-glutamate + phosphate | intracellular | 6.3.5.5 | DESAM_21655 or DESAM_22471 | -
carbamoyl-phosphate:L-aspartate carbamoyltransferase | H(+) + N-carbamoyl-L-aspartate(2-) + phosphate <-> carbamoyl phosphate(2-) + L-aspartate(1-) | intracellular | 2.1.3.2 | DESAM_20710 | -
dCDP nucleotidohydrolase | H2O + dCDP <-> H(+) + dCMP(2-) + phosphate | intracellular | 3.6.1.12, 3.6.1.15, 3.6.1.19, 3.6.1.6, 3.6.1.9 | DESAM_20555 | -
(S)-dihydroorotate:fumarate oxidoreductase | orotate + succinate(2-) <-> (S)-dihydroorotate + fumarate(2-) | intracellular | 1.3.98.1 | DESAM_22089 | -
(S)-dihydroorotate amidohydrolase | H2O + (S)-dihydroorotate <-> H(+) + N-carbamoyl-L-aspartate(2-) | intracellular | 3.5.2.3 | DESAM_20711 or DESAM_22081 | -
(S)-dihydroorotate:quinone oxidoreductase | orotate + a quinol <-> a quinone + (S)-dihydroorotate | intracellular | 1.3.5.2 | DESAM_22089 | -
(S)-dihydroorotate:NAD+ oxidoreductase | H(+) + NADH(2-) + orotate <-> (S)-dihydroorotate + NAD(+) | intracellular | 1.3.1.14, 1.3.3.2, 1.3.99.11 | DESAM_22089 | -
ATP:CDP phosphotransferase | H(+) + CDP + ATP <-> CTP(3-) + ADP | intracellular | 2.7.4.3, 2.7.4.6 | DESAM_22031 | -
ATP:CMP phosphotransferase | CDP + ADP <-> ATP + CMP | intracellular | 2.7.4.14, 2.7.4.25, 2.7.4.3 | DESAM_20555 | -
Cytidine-5'-monophosphate phosphohydrolase | H2O + CMP <-> cytidine + phosphate | intracellular | 3.1.3.1, 3.1.3.2, 3.1.3.5 | DESAM_22075 or DESAM_22358 | -
deoxyuridine:orthophosphate 2-deoxy-D-ribosyltransferase | 2'-deoxyuridine + phosphate <-> uracil + 2-deoxy-alpha-D-ribose 1-phosphate(2-) | intracellular | 2.4.2.1, 2.4.2.2, 2.4.2.23, 2.4.2.4 | DESAM_10173 | -

Subsystem: Pyrimidine metabolism